A KEGG organism pathway
Organism: Mannheimia haemolytica USMARC_2286 (Prokaryotes > Bacteria > other Gammaproteobacteria > Mannheimia)
The steps and any description are KEGG's general ones. This genome's genes are matched to them by orthology.

Genes:
  rpoB (N220_13040): DNA-directed RNA polymerase subunit beta [K03043; EC 2.7.7.6]
  N220_13030: DNA-directed RNA polymerase subunit beta' [K03046; EC 2.7.7.6]
  N220_01095: DNA-directed RNA polymerase subunit alpha [K03040; EC 2.7.7.6]
  N220_02060: DNA-directed RNA polymerase subunit omega [K03060; EC 2.7.7.6]

Name of this pathway: RNA polymerase - Mannheimia haemolytica USMARC_2286
KEGG pathway mhal03020
Class: Genetic Information Processing > Transcription
